Nucleotide sugar metabolism in Staphylococcus epidermidis M23864W2grey
Subsystem of AGORA2 Staphylococcus epidermidis M23864W2grey, a genome-scale metabolic model of Staphylococcus epidermidis M23864W2grey, version 2.01. It holds 4 reactions and 7 genes.

reaction | equation | compartment | EC | gene rule | PMID
CDP-3,6-dideoxy-D-glucose 2-epimerase | CDP-3,6-dideoxy-D-glucose ⇌ CDP-3,6-dideoxy-D-mannose | cytosol | - | HMPREF0794_RS00265 or WP_002457123.1 | -
ADP:glucose-1-phosphate adenylyltransferase | ADP + D-Glucose 1-phosphate + H+ ⇌ ADP alpha-D-glucoside(2-) + phosphate | cytosol | - | sat [WP_002456703.1] | -
ADP:D-ribose-5-phosphate adenylyltransferase | ADP + H+ + alpha-D-Ribose 5-phosphate ⇌ ADPribose + phosphate | cytosol | - | HMPREF0794_RS03410 or tagD [WP_001833002.1] | -
ATP:D-ribose-5-phosphate 1-phosphotransferase | ATP + alpha-D-Ribose 5-phosphate ⇌ ADP + H+ + D-Ribose 1,5-bisphosphate | cytosol | - | EQW00_RS04115 [WP_002457127.1] or HMPREF0794_RS00225 | -

Genes: HMPREF0794_RS00265, WP_002457123.1, sat, HMPREF0794_RS03410, tagD, EQW00_RS04115, HMPREF0794_RS00225